tetradecanoate biosynthesis (mitochondria) in an organism or community that the file does not name
Subsystem of filtered-Reactions.tbl (DriesClose/Validation-PaRMMoSaHN), a genome-scale metabolic model of an organism or community that the file does not name. It holds 24 reactions and 7 genes.

1. Tetradecanoyl-[acyl-carrier protein]:malonyl-[acyl-carrier-protein] C-acyltransferase (decarboxylating), EC 2.3.1.179, 2.3.1.41
   H+ + Myristoyl-ACP + Malonyl-acyl-carrierprotein- -> CO2 + 3-oxohexadecanoyl-acp + ACP  (cytosol)
   Genes: HFBJIN_05810 or HFBJIN_05820 or HFBJIN_05830 or HFBJIN_20365
   KEGG R04968; MetaNetX MNXR109257

2. butyryl-[acyl-carrier protein]:malonyl-[acyl-carrier-protein] C-acyltransferase (decarboxylating), EC 2.3.1.179, 2.3.1.41
   H+ + Butyryl-ACP + Malonyl-acyl-carrierprotein- -> CO2 + 3-Oxohexanoyl-[acp] + ACP  (cytosol)
   Genes: HFBJIN_05810 or HFBJIN_05820 or HFBJIN_05830 or HFBJIN_20365
   KEGG R04952; MetaNetX MNXR109245

3. Decanoyl-[acyl-carrier protein]:malonyl-[acyl-carrier-protein] C-acyltransferase (decarboxylating), EC 2.3.1.179, 2.3.1.41
   H+ + Decanoyl-ACP + Malonyl-acyl-carrierprotein- -> CO2 + 3-oxododecanoyl-acp + ACP  (cytosol)
   Genes: HFBJIN_05810 or HFBJIN_05820 or HFBJIN_05830 or HFBJIN_20365
   KEGG R04963; MetaNetX MNXR109254

4. Octanoyl-[acyl-carrier protein]:malonyl-CoA C-acyltransferase(decarboxylating, oxoacyl- and enoyl-reducing and thioester-hydrolysing), EC 2.3.1.86, 2.3.1.85
   H+ + NADPH + (2E)-Octenoyl-[acp] -> NADP + Octanoyl-ACP  (cytosol)
   Genes: HFBJIN_05815 or HFBJIN_05820
   KEGG R04959; MetaNetX MNXR109250

5. Octanoyl-[acyl-carrier protein]:malonyl-[acyl-carrier-protein] C-acyltransferase (decarboxylating), EC 2.3.1.179, 2.3.1.41
   H+ + Octanoyl-ACP + Malonyl-acyl-carrierprotein- -> CO2 + 3-oxodecanoyl-acp + ACP  (cytosol)
   Genes: HFBJIN_05810 or HFBJIN_05820 or HFBJIN_05830 or HFBJIN_20365
   KEGG R04960; MetaNetX MNXR109251

6. Dodecanoyl-[acyl-carrier protein]: malonyl-CoA C-acyltransferase(decarboxylating, oxoacyl- and enoyl-reducing and thioester-hydrolysing), EC 2.3.1.86, 2.3.1.85
   H+ + NADPH + (2E)-Dodecenoyl-[acp] -> NADP + Dodecanoyl-ACP  (cytosol)
   Genes: HFBJIN_05815 or HFBJIN_05820
   KEGG R04725; MetaNetX MNXR109081

7. dodecanoyl-[acyl-carrier-protein]:malonyl-[acyl-carrier-protein] C-acyltransferase (decarboxylating), EC 2.3.1.179, 2.3.1.41
   H+ + Dodecanoyl-ACP + Malonyl-acyl-carrierprotein- -> CO2 + 3-oxotetradecanoyl-acp + ACP  (cytosol)
   Genes: HFBJIN_05810 or HFBJIN_05820 or HFBJIN_05830 or HFBJIN_20365
   KEGG R04726; MetaNetX MNXR109082

8. Dodecanoyl-[acyl-carrier-protein] hydrolase, EC 3.1.2.21
   H2O + Dodecanoyl-ACP -> H+ + ACP + ddca  (cytosol)
   Genes: HFBJIN_03300 or HFBJIN_24465
   KEGG R04014; MetaNetX MNXR108591

9. Hexanoyl-[acyl-carrier protein]:oxoacyl- and enoyl-reducing and thioester-hydrolysing), EC 2.3.1.86, 2.3.1.85
   H+ + NADPH + (2E)-Hexenoyl-[acp] -> NADP + Hexanoyl-ACP  (cytosol)
   Genes: HFBJIN_05815 or HFBJIN_05820
   KEGG R04956; MetaNetX MNXR109247

10. hexanoyl-[acyl-carrier protein]:malonyl-[acyl-carrier-protein] C-acyltransferase (decarboxylating), EC 2.3.1.179, 2.3.1.41
   H+ + Hexanoyl-ACP + Malonyl-acyl-carrierprotein- -> CO2 + 3-oxooctanoyl-acp + ACP  (cytosol)
   Genes: HFBJIN_05810 or HFBJIN_05820 or HFBJIN_05830 or HFBJIN_20365
   KEGG R04957; MetaNetX MNXR109248

11. Acyl-[acyl-carrier protein]:NADP+ oxidoreductase (A-specific), EC 1.3.1.10, 1.3.1.104, 1.3.1.39
   H+ + NADPH + trans-2,3-Dehydroacyl-[acyl-carrier protein] -> NADP + Acyl-[acyl-carrier protein]  (cytosol)
   Genes: HFBJIN_05815
   KEGG R01404; MetaNetX MNXR106971

12. 3-oxoacyl-[acyl-carrier-protein] synthase (n-C12:1), EC 2.3.1.179, 2.3.1.41
   H+ + Malonyl-acyl-carrierprotein- + cis-dec-3-enoyl-[acyl-carrier protein] -> CO2 + ACP + 3-oxo-cis-dodec-5-enoyl-[acyl-carrier protein]  (cytosol)
   Genes: HFBJIN_05830 or HFBJIN_20365

13. 3-oxoacyl-[acyl-carrier-protein] synthase (n-C14:1), EC 2.3.1.179, 2.3.1.41
   H+ + Malonyl-acyl-carrierprotein- + cis-dodec-5-enoyl-[acyl-carrier protein] -> CO2 + ACP + 3-oxo-cis-myristol-7-eoyl-[acyl-carrier protein]  (cytosol)
   Genes: HFBJIN_05830 or HFBJIN_20365

14. 3-oxoacyl-[acyl-carrier-protein] synthase (n-C16:1), EC 2.3.1.179, 2.3.1.41
   H+ + Malonyl-acyl-carrierprotein- + Tetradecenoyl-ACP -> CO2 + ACP + 3-oxo-cis-palm-9-eoyl-[acyl-carrier protein]  (cytosol)
   Genes: HFBJIN_05830 or HFBJIN_20365

15. 3-oxoacyl-[acyl-carrier-protein] synthase (n-C18:1), EC 2.3.1.179, 2.3.1.41
   H+ + Malonyl-acyl-carrierprotein- + Hexadecenoyl-ACP -> CO2 + ACP + 3-oxo-cis-vacc-11-enoyl-[acyl-carrier protein]  (cytosol)
   Genes: HFBJIN_05830 or HFBJIN_20365

16. trans hexadecenoyl-[acp] reductase (NADPH, B-specific), EC 1.3.1.10, 1.3.1.104, 1.3.1.39
   H+ + NADPH + (2E)-Hexadecenoyl-[acp] <-> NADP + Palmitoyl-ACP  (cytosol)
   Genes: HFBJIN_05815

17. 3-oxoacyl-[acyl-carrier-protein] synthase (n-C18:0), EC 2.3.1.179, 2.3.1.41
   H+ + Malonyl-acyl-carrierprotein- + Palmitoyl-ACP -> CO2 + ACP + 3-Oxooctadecanoyl-[acyl-carrier protein]  (cytosol)
   Genes: HFBJIN_05830 or HFBJIN_20365

18. b-ketoacyl synthetase (Iso-C14:0), EC 2.3.1.179, 2.3.1.41
   12 H+ + 8 NADPH + 4 Malonyl-acyl-carrierprotein- + Iso-C6:0 ACP -> 4 H2O + 4 CO2 + 8 NADP + 4 ACP + Iso-C14:0 ACP  (cytosol)
   Genes: HFBJIN_05830 or HFBJIN_20365

19. b-ketoacyl synthetase (Iso-C15:0), EC 2.3.1.179, 2.3.1.41
   12 H+ + 8 NADPH + 4 Malonyl-acyl-carrierprotein- + Iso-C7:0 ACP -> 4 H2O + 4 CO2 + 8 NADP + 4 ACP + iso-C15:0 ACP  (cytosol)
   Genes: HFBJIN_05830 or HFBJIN_20365

20. b-ketoacyl synthetase (C15:0), EC 2.3.1.179, 2.3.1.41
   15 H+ + 10 NADPH + 5 Malonyl-acyl-carrierprotein- + Fatty Acid (n-C5:0 ACP) -> 5 H2O + 5 CO2 + 10 NADP + 5 ACP + pentadecanoyl-ACP (n-C15:0ACP)  (cytosol)
   Genes: HFBJIN_05830 or HFBJIN_20365

21. b-ketoacyl synthetase (Iso-C16:0), EC 2.3.1.179, 2.3.1.41
   15 H+ + 10 NADPH + 5 Malonyl-acyl-carrierprotein- + Iso-C6:0 ACP -> 5 H2O + 5 CO2 + 10 NADP + 5 ACP + Iso-C16:0 ACP  (cytosol)
   Genes: HFBJIN_05830 or HFBJIN_20365

22. b-ketoacyl synthetase (C17:0), EC 2.3.1.179, 2.3.1.41
   18 H+ + 12 NADPH + 6 Malonyl-acyl-carrierprotein- + Fatty Acid (n-C5:0 ACP) -> 6 H2O + 6 CO2 + 12 NADP + 6 ACP + heptadecanoyl-ACP (n-C17:0ACP)  (cytosol)
   Genes: HFBJIN_05830 or HFBJIN_20365

23. MALONYL-ACPDECARBOX-RXN, EC 2.3.1.179, 2.3.1.41
   H+ + Malonyl-acyl-carrierprotein- -> CO2 + Acetyl-ACP  (cytosol)
   Genes: HFBJIN_05830 or HFBJIN_20365

24. Acyl-[acyl-carrier-protein]:malonyl-[acyl-carrier-protein] C-acyltransferase (decarboxylating), EC 2.3.1.179, 2.3.1.41
   H+ + Malonyl-acyl-carrierprotein- + Acetyl-ACP -> CO2 + Acetoacetyl-ACP + ACP  (cytosol)
   Genes: HFBJIN_05810 or HFBJIN_05820 or HFBJIN_05830 or HFBJIN_20365
   KEGG R04355; MetaNetX MNXR100912

Genes: HFBJIN_05810, HFBJIN_05820, HFBJIN_05830, HFBJIN_20365, HFBJIN_05815, HFBJIN_03300, HFBJIN_24465